One subsystem of 56425.4 (emmamglass/ProbioticsAndWomensHealth), a genome-scale metabolic model of Mycobacterium bohemicum: 3 reactions and 6 genes.
The model file names no subsystems; reactions are grouped by the subsystem or pathway that their identifiers have in BiGG, VMH, KEGG or MetaCyc, so a group may be only a fragment of its pathway.
Gene identifiers with a prefix, such as mfol:DXT68_14260, appear to be sequence matches in KEGG and can belong to other species.

reaction | equation | compartment | EC | gene rule | PMID
(R)-Prunasin beta-D-glucohydrolase | H2O + (R)-Prunasin <=> Mandelonitrile + ALPHA-D-GLUCOSE | cytosol | 3.2.1.118 | mfol:DXT68_14260 or lxy:O159_27230 or mchi:AN480_25510 or psei:GCE65_08370 | -
amygdalin beta-glucosidase | (R)-Prunasin + ALPHA-D-GLUCOSE <=> (R)-Amygdalin + H2O | cytosol | 3.2.1.117 | mfol:DXT68_14260 or lxy:O159_27230 or mchi:AN480_25510 or psei:GCE65_08370 | -
(5-Glutamyl)-peptide:amino-acid 5-glutamyltransferase | L-3-Cyanoalanine + L-Glutamate <=> gamma-Glutamyl-beta-cyanoalanine + H2O | cytosol | 2.3.2.2 | amd:AMED_0106 or mavi:RC58_16170 | -

Subsystem: Cyanoamino acid metabolism